Path2Models BMID000000141363: Nicotinate and nicotinamide metabolism
Organism: Rubrivivax gelatinosus (strain NBRC 100245 / IL144)
16 reactions and 15 genes.
The model assigns no subsystems; reactions are grouped by the KEGG pathway of their KEGG reaction, so a group may be only a fragment of its pathway. Arrows are two-way because the pipeline did not curate directions.

1. L-aspartate:oxygen oxidoreductase (MNXR55085_i), EC 1.4.3.16
   H(+) + hydrogen peroxide + Iminoaspartate <=> dioxygen + L-aspartate(1-)  (intracellular)
   Genes: RGE_32460

2. L-aspartate:NADP+ oxidoreductase (deaminating) (MNXR60407_i), EC 1.4.1.21
   H(+) + H(+) + Iminoaspartate + NADPH <=> L-aspartate(1-) + NADP(+)  (intracellular)
   Genes: RGE_32460

3. L-aspartate:NAD+ oxidoreductase (deaminating) (MNXR55081_i), EC 1.4.1.21
   H(+) + H(+) + NADH(2-) + Iminoaspartate <=> L-aspartate(1-) + NAD(+)  (intracellular)
   Genes: RGE_32460

4. Deamido-NAD+:L-glutamine amido-ligase (AMP-forming) (MNXR33034_i), EC 6.3.1.5, 6.3.5.1
   H2O + ATP + deamido-NAD(2-) + L-glutamine zwitterion <=> H(+) + diphosphate(3-) + AMP + NAD(+) + L-glutamate  (intracellular)
   Genes: RGE_28150

5. ATP:nicotinamide-nucleotide adenylyltransferase (MNXR3827_i), EC 2.7.7.1, 2.7.7.18
   H(+) + ATP + beta-nicotinamide D-ribonucleotide <=> diphosphate(3-) + NAD(+)  (intracellular)
   Genes: RGE_38510

6. ATP:NAD+ 2'-phosphotransferase (MNXR3759_i), EC 2.7.1.23
   H(+) + NADP(+) + ADP <=> ATP + NAD(+)  (intracellular)
   Genes: RGE_08810 or RGE_46120 or RGE_46130 or RGE_46140

7. NADPH:NAD+ oxidoreductase (MNXR3771_i), EC 1.6.1.1, 1.6.1.2
   NADPH + NAD(+) <=> NADH(2-) + NADP(+)  (intracellular)
   Genes: RGE_46120 or RGE_46130 or RGE_46140 or RGE_08810

8. deamido-NAD+:ammonia ligase (AMP-forming) (MNXR3769_i), EC 6.3.1.5, 6.3.5.1
   H(+) + diphosphate(3-) + AMP + NAD(+) <=> NH4(+) + ATP + deamido-NAD(2-)  (intracellular)
   Genes: RGE_28150

9. ATP:nicotinamide-nucleotide adenylyltransferase (MNXR3836_i), EC 2.7.7.1, 2.7.7.18
   H(+) + nicotinate beta-D-ribonucleotide + ATP <=> diphosphate(3-) + deamido-NAD(2-)  (intracellular)
   Genes: RGE_38510

10. Nicotinate-nucleotide:pyrophosphate phosphoribosyltransferase (carboxylating) (MNXR55770_i), EC 2.4.2.19
   2 H(+) + 5-phosphoribosyl diphosphate + quinolinate(2-) <=> diphosphate(3-) + CO(2) + nicotinate beta-D-ribonucleotide  (intracellular)
   Genes: RGE_32430

11. Nicotinate D-ribonucleotide phosphohydrolase (MNXR3870_i), EC 3.1.3.5
   nicotinate beta-D-ribonucleotide + H2O <=> beta-D-ribosylnicotinate + phosphate  (intracellular)
   Genes: RGE_05350 or RGE_07790 or RGE_33360 or RGE_45750

12. Nicotinate D-ribonucleoside:orthophosphate ribosyltransferase (MNXR3856_i), EC 2.4.2.1
   H(+) + nicotinate + alpha-D-ribose 1-phosphate(2-) <=> beta-D-ribosylnicotinate + phosphate  (intracellular)
   Genes: RGE_45580

13. Nicotinate D-ribonucleotide:diphosphate phosphoribosyltransferase (MNXR55749_i), EC 2.4.2.11
   H(+) + nicotinate + 5-phosphoribosyl diphosphate <=> diphosphate(3-) + nicotinate beta-D-ribonucleotide  (intracellular)
   Genes: RGE_36310

14. glycerone phosphate:iminosuccinate alkyltransferase (cyclizing) (MNXR55871_i), EC 2.5.1.72
   Iminoaspartate + glycerone phosphate <=> 2 H2O + quinolinate(2-) + phosphate  (intracellular)
   Genes: RGE_32420

15. Nicotinamide ribonucleotide phosphohydrolase (MNXR15016_i), EC 3.1.3.5
   H2O + beta-nicotinamide D-ribonucleotide <=> beta-nicotinamide D-riboside + phosphate  (intracellular)
   Genes: RGE_05350 or RGE_07790 or RGE_33360 or RGE_45750

16. N-Ribosylnicotinamide:orthophosphate ribosyltransferase (MNXR4360_i), EC 2.4.2.1
   H(+) + nicotinamide + alpha-D-ribose 1-phosphate(2-) <=> beta-nicotinamide D-riboside + phosphate  (intracellular)
   Genes: RGE_45580

Genes: RGE_32460, RGE_32420, RGE_32430, RGE_05350, RGE_07790, RGE_33360, RGE_45750, RGE_45580, RGE_38510, RGE_28150, RGE_36310, RGE_08810, RGE_46120, RGE_46130, RGE_46140